EMBL GEMs Clostridium sartagoforme AAU1: Galactose metabolism
Organism: Clostridium sartagoforme AAU1
6 reactions and 3 genes.
The model file names no subsystems; reactions are grouped by the subsystem or pathway that their identifiers have in BiGG, VMH, KEGG or MetaCyc, so a group may be only a fragment of its pathway.

reaction | equation | compartment | EC | gene rule | PMID
6PGALSZ: 6-phospho-beta-galactosidase | H2O + Lactose-6-phosphate => D-Glucose + D-Galactose 6-phosphate | cytosol | - | WP_016206282.1 | -
GAL6PI: Galactose-6-phosphate isomerase | D-Galactose 6-phosphate <=> D-Tagatose 6-phosphate | cytosol | - | - | -
GALT: Galactose 1 phosphate uridylyltransferase | Alpha-D-Galactose 1-phosphate + H+ + UTP <=> Diphosphate + UDPgalactose | cytosol | 2.7.7.64 | WP_016209106.1 | -
RAFGH: Raffinose galactohydrolase | H2O + Raffinose => D-Galactose + Sucrose | cytosol | 3.2.1.22 | WP_016206026.1 | -
GLCAASE3: Beta-glucuronidase (tryptophanyl) | H2O + Tryptophanyl-beta-D-glucuronide => D-Glucuronate + H+ + L-Tryptophan | cytosol | - | - | -
GLCURT: Glucuronosyltransferase (tryptophanyl) | L-Tryptophan + UDP-D-glucuronate <=> UDP + Tryptophanyl-beta-D-glucuronide | cytosol | - | - | -